Pathway: Glycine, serine and threonine metabolism - Coxiella burnetii CbuK_Q154
KEGG pathway cbc00260
Organism: Coxiella burnetii CbuK_Q154 (Prokaryotes > Bacteria > other Gammaproteobacteria > Coxiella)
Derived from the reference map by orthology, which does not show that the pathway is active here.
Class: Metabolism > Amino acid metabolism

Serine is derived from 3-phospho-D-glycerate, an intermediate of glycolysis, and glycine is derived from serine. Threonine is an essential amino acid, which animals cannot synthesize. In bacteria and plants, threonine is derived from aspartate.

Serine biosynthesis, glycerate-3P => serine (module M00020, complete in this genome):
1) 3-Phospho-D-glycerate <=> 3-Phosphonooxypyruvate. 3-Phospho-D-glycerate + NAD+ <=> 3-Phosphonooxypyruvate + NADH + H+ (R01513, EC 1.1.1.95). Catalysed by D-3-phosphoglycerate dehydrogenase / 2-oxoglutarate reductase: CbuK_0275.
2) 3-Phosphonooxypyruvate <=> O-Phospho-L-serine. O-Phospho-L-serine + 2-Oxoglutarate <=> 3-Phosphonooxypyruvate + L-Glutamate (R04173, EC 2.6.1.52). Catalysed by phosphoserine aminotransferase: serC (CbuK_1311).
3) O-Phospho-L-serine => L-Serine. O-Phospho-L-serine + H2O <=> L-Serine + Orthophosphate (R00582, EC 3.1.3.3). Catalysed by phosphoserine phosphatase: CbuK_0277.

Glycine cleavage system (module M00621, complete in this genome):
1) Glycine + Lipoylprotein <=> [Protein]-S8-aminomethyldihydrolipoyllysine + CO2 (R03425, EC 1.4.4.2). Catalysed by glycine cleavage system P protein (glycine dehydrogenase) subunit 1: gvcPA (CbuK_0294); glycine cleavage system P protein (glycine dehydrogenase) subunit 2: gvcPB (CbuK_0295).
2) [Protein]-S8-aminomethyldihydrolipoyllysine + Tetrahydrofolate <=> Dihydrolipoylprotein + 5,10-Methylenetetrahydrofolate + Ammonia (R04125, EC 2.1.2.10). Catalysed by glycine cleavage system T protein (aminomethyltransferase): gvcT (CbuK_0292).
3) Dihydrolipoylprotein => Lipoylprotein. Dihydrolipoylprotein + NAD+ <=> Lipoylprotein + NADH + H+ (R03815, EC 1.8.1.4). Catalysed by dihydrolipoyl dehydrogenase: lpdA (CbuK_1396).
4) From the substrate of step 2: Glycine + Tetrahydrofolate => Ammonia + 5,10-Methylenetetrahydrofolate. Glycine + Tetrahydrofolate + NAD+ <=> 5,10-Methylenetetrahydrofolate + Ammonia + CO2 + NADH + H+ (R01221, EC 1.4.1.27). Catalysed by glycine cleavage system P protein (glycine dehydrogenase) subunit 1: gvcPA; glycine cleavage system P protein (glycine dehydrogenase) subunit 2: gvcPB; dihydrolipoyl dehydrogenase: lpdA; glycine cleavage system T protein (aminomethyltransferase): gvcT; glycine cleavage system H protein: gvcH (CbuK_0293).

Further reactions:
L-Aspartate => 4-Phospho-L-aspartate. ATP + L-Aspartate <=> ADP + 4-Phospho-L-aspartate (R00480, EC 2.7.2.4). Catalysed by aspartate kinase: lysC (CbuK_0787).
4-Phospho-L-aspartate => L-Aspartate 4-semialdehyde. L-Aspartate 4-semialdehyde + Orthophosphate + NADP+ <=> 4-Phospho-L-aspartate + NADPH + H+ (R02291, EC 1.2.1.11). Catalysed by aspartate-semialdehyde dehydrogenase: asd (CbuK_0742).
Glycine <=> L-Serine. 5,10-Methylenetetrahydrofolate + Glycine + H2O <=> Tetrahydrofolate + L-Serine (R00945, EC 2.1.2.1). Catalysed by glycine hydroxymethyltransferase: glyA (CbuK_1492).
L-Serine => Pyruvate. L-Serine <=> Pyruvate + Ammonia (R00220, EC 4.3.1.17). Catalysed by L-serine dehydratase: sdaA (CbuK_0384).
Glycine <=> L-2-Amino-3-oxobutanoic acid. Acetyl-CoA + Glycine <=> CoA + L-2-Amino-3-oxobutanoic acid (R00371, EC 2.3.1.29). Catalysed by glycine C-acetyltransferase: kbl (CbuK_1940).
L-Allothreonine => L-2-Amino-3-oxobutanoic acid. L-Allothreonine + NADP+ <=> L-2-Amino-3-oxobutanoic acid + NADPH + H+ (R10851, EC 1.1.1.381). Catalysed by 3-hydroxy acid dehydrogenase / malonic semialdehyde reductase: CbuK_1741.
L-Threonine => L-2-Amino-3-oxobutanoic acid. L-Threonine + NAD+ <=> L-2-Amino-3-oxobutanoic acid + NADH + H+ (R01465, EC 1.1.1.103). Catalysed by threonine 3-dehydrogenase: tdh (CbuK_1939).
L-Serine => Phosphatidylserine. CDP-diacylglycerol + L-Serine <=> CMP + Phosphatidylserine (R01800, EC 2.7.8.8). Catalysed by CDP-diacylglycerol---serine O-phosphatidyltransferase: ppsC (CbuK_1958).
L-Serine => L-Tryptophan. L-Serine + Indoleglycerol phosphate <=> L-Tryptophan + D-Glyceraldehyde 3-phosphate + H2O (R02722, EC 4.2.1.20). Catalysed by tryptophan synthase alpha chain: trpA (CbuK_1023); tryptophan synthase beta chain: trpBF (CbuK_1022).
2-Phospho-D-glycerate <=> 3-Phospho-D-glycerate (R01518, EC 5.4.2.12). Catalysed by 2,3-bisphosphoglycerate-independent phosphoglycerate mutase: gpmI (CbuK_1762).

Compounds on the reference map, across all species:
CO2; Ammonia; Pyruvate; Glycine; Glyoxylate; L-Aspartate; L-Serine; L-Tryptophan; L-Cysteine; Tetrahydrofolate; 2-Oxobutanoate; Choline; 5,10-Methylenetetrahydrofolate; Hydroxypyruvate; L-Threonine; 3-Phospho-D-glycerate; Sarcosine; D-Glycerate; L-Homoserine; Creatine; 5-Aminolevulinate; L-Aspartate 4-semialdehyde; Methylglyoxal; Betaine aldehyde; Guanidinoacetate; 2-Phospho-D-glycerate; Betaine; D-Serine; 1,3-Diaminopropane; O-Phospho-L-serine; N,N-Dimethylglycine; O-Phospho-L-homoserine; [Protein]-S8-aminomethyldihydrolipoyllysine; Aminoacetone; Lipoylprotein; L-Cystathionine; Phosphatidylserine; Dihydrolipoylprotein; 4-Phospho-L-aspartate; (R)-1-Aminopropan-2-ol; 3-Phosphonooxypyruvate; L-2,4-Diaminobutanoate; L-2-Amino-3-oxobutanoic acid; L-Allothreonine; Ectoine; N(gamma)-Acetyldiaminobutyrate; 5-Hydroxyectoine; N(alpha)-Acetyl-L-2,4-diaminobutyrate

Modules complete in this genome:
Serine biosynthesis, glycerate-3P => serine (M00020)
Glycine cleavage system (M00621)

Related pathways:
Glycolysis / Gluconeogenesis; Citrate cycle (TCA cycle); Purine metabolism; Alanine, aspartate and glutamate metabolism; Cysteine and methionine metabolism; Valine, leucine and isoleucine biosynthesis; Lysine biosynthesis; Arginine and proline metabolism; D-Amino acid metabolism; Glycerophospholipid metabolism; Pyruvate metabolism; Glyoxylate and dicarboxylate metabolism; Propanoate metabolism; Methane metabolism; Porphyrin metabolism; Sulfur metabolism
